Pathway: 2-Oxocarboxylic acid metabolism - Acidovorax carolinensis P3
KEGG pathway acis01210
Organism: Acidovorax carolinensis P3 (Prokaryotes > Bacteria > Betaproteobacteria > Acidovorax)
Derived from the reference map by orthology, which does not show that the pathway is active here.
Class: Pathway map

## Citrate cycle, first carbon oxidation, oxaloacetate => 2-oxoglutarate (module M00010, complete in this genome)
(1) Oxaloacetate + Acetyl-CoA => Citrate. Citrate + CoA <=> Acetyl-CoA + H2O + Oxaloacetate (R00351, EC 2.3.3.1, 2.3.3.5). Catalysed by citrate synthase: CBP35_12225, CBP35_20280, CBP35_20440, CBP35_20520; 2-methylcitrate synthase: CBP35_18950.
(2) Citrate => Isocitrate. Citrate <=> cis-Aconitate + H2O (R01325, EC 4.2.1.3). Catalysed by aconitate hydratase: acnA (CBP35_13750). Then: Isocitrate <=> cis-Aconitate + H2O (R01900, EC 4.2.1.3). Catalysed by aconitate hydratase: acnA. Alternatively: Citrate <=> Isocitrate (R01324, EC 4.2.1.3). Catalysed by aconitate hydratase: acnA.
(3) Isocitrate => 2-Oxoglutarate. Isocitrate + NADP+ <=> Oxalosuccinate + NADPH + H+ (R01899, EC 1.1.1.42). Catalysed by isocitrate dehydrogenase: CBP35_09800, CBP35_09805. Then: Oxalosuccinate <=> 2-Oxoglutarate + CO2 (R00268, EC 1.1.1.42). Catalysed by isocitrate dehydrogenase: CBP35_09800, CBP35_09805. Alternatively: Isocitrate + NADP+ <=> 2-Oxoglutarate + CO2 + NADPH + H+ (R00267, EC 1.1.1.42). Catalysed by isocitrate dehydrogenase: CBP35_09800, CBP35_09805.

## Valine/isoleucine biosynthesis, pyruvate => valine / 2-oxobutanoate => isoleucine (module M00019, partly present)
(1) Pyruvate => (S)-2-Acetolactate. (S)-2-Acetolactate + CO2 <=> 2 Pyruvate (R00226, EC 2.2.1.6). Catalysed by acetolactate synthase I/II/III large subunit: CBP35_06365, CBP35_14275; acetolactate synthase I/III small subunit: CBP35_06370.
(2) (S)-2-Acetolactate <=> 3-Hydroxy-3-methyl-2-oxobutanoic acid (R05071, EC 1.1.1.86). Catalysed by ketol-acid reductoisomerase: CBP35_06375.
(3) 3-Hydroxy-3-methyl-2-oxobutanoic acid => (R)-2,3-Dihydroxy-3-methylbutanoate. (R)-2,3-Dihydroxy-3-methylbutanoate + NADP+ <=> 3-Hydroxy-3-methyl-2-oxobutanoic acid + NADPH + H+ (R04440, EC 1.1.1.86). Catalysed by ketol-acid reductoisomerase: CBP35_06375.
Alternative to steps 2-3: (S)-2-Acetolactate => (R)-2,3-Dihydroxy-3-methylbutanoate. (R)-2,3-Dihydroxy-3-methylbutanoate + NADP+ <=> (S)-2-Acetolactate + NADPH + H+ (R04439, EC 1.1.1.86). Catalysed by ketol-acid reductoisomerase: CBP35_06375.
(4) (R)-2,3-Dihydroxy-3-methylbutanoate => 3-Methyl-2-oxobutanoic acid. Reaction R04441. No gene is listed for this step.
(5) 3-Methyl-2-oxobutanoic acid <=> L-Valine. Reaction R01214. No gene is listed for this step.
(6) New starting compound: 2-Oxobutanoate => (S)-2-Aceto-2-hydroxybutanoate. Pyruvate + 2-Oxobutanoate <=> (S)-2-Aceto-2-hydroxybutanoate + CO2 (R08648, EC 2.2.1.6). Catalysed by acetolactate synthase I/II/III large subunit: CBP35_06365, CBP35_14275; acetolactate synthase I/III small subunit: CBP35_06370.
(7) (S)-2-Aceto-2-hydroxybutanoate <=> (R)-3-Hydroxy-3-methyl-2-oxopentanoate (R05069, EC 1.1.1.86). Catalysed by ketol-acid reductoisomerase: CBP35_06375.
(8) (R)-3-Hydroxy-3-methyl-2-oxopentanoate => (R)-2,3-Dihydroxy-3-methylpentanoate. (R)-2,3-Dihydroxy-3-methylpentanoate + NADP+ <=> (R)-3-Hydroxy-3-methyl-2-oxopentanoate + NADPH + H+ (R05068, EC 1.1.1.86). Catalysed by ketol-acid reductoisomerase: CBP35_06375.
(9) (R)-2,3-Dihydroxy-3-methylpentanoate => (S)-3-Methyl-2-oxopentanoic acid. Reaction R05070. No gene is listed for this step.
(10) (S)-3-Methyl-2-oxopentanoic acid <=> L-Isoleucine. Reaction R02199. No gene is listed for this step.

## Ornithine biosynthesis, glutamate => ornithine (module M00028, partly present)
(1) L-Glutamate => N-Acetyl-L-glutamate. Acetyl-CoA + L-Glutamate <=> CoA + N-Acetyl-L-glutamate (R00259, EC 2.3.1.1). Catalysed by glutamate N-acetyltransferase / amino-acid N-acetyltransferase: CBP35_03430; amino-acid N-acetyltransferase: CBP35_08205.
(2) N-Acetyl-L-glutamate => N-Acetyl-L-glutamate 5-phosphate. Reaction R02649. No gene is listed for this step.
(3) N-Acetyl-L-glutamate 5-phosphate => N-Acetyl-L-glutamate 5-semialdehyde. N-Acetyl-L-glutamate 5-semialdehyde + Orthophosphate + NADP+ <=> N-Acetyl-L-glutamate 5-phosphate + NADPH + H+ (R03443, EC 1.2.1.38). Catalysed by N-acetyl-gamma-glutamyl-phosphate reductase: CBP35_00185.
(4) N-Acetyl-L-glutamate 5-semialdehyde => N-Acetylornithine. N-Acetylornithine + 2-Oxoglutarate <=> N-Acetyl-L-glutamate 5-semialdehyde + L-Glutamate (R02283, EC 2.6.1.11). Catalysed by acetylornithine/N-succinyldiaminopimelate aminotransferase: CBP35_13690.
(5) N-Acetylornithine => L-Ornithine. N-Acetylornithine + H2O <=> Acetate + L-Ornithine (R00669, EC 3.5.1.16). Catalysed by acetylornithine deacetylase: CBP35_16630. Alternatively: N-Acetylornithine + L-Glutamate <=> L-Ornithine + N-Acetyl-L-glutamate (R02282, EC 2.3.1.35). Catalysed by glutamate N-acetyltransferase / amino-acid N-acetyltransferase: CBP35_03430.

## Leucine biosynthesis, 2-oxoisovalerate => 2-oxoisocaproate (module M00432, partly present)
(1) 3-Methyl-2-oxobutanoic acid + Acetyl-CoA => alpha-Isopropylmalate. alpha-Isopropylmalate + CoA <=> Acetyl-CoA + 3-Methyl-2-oxobutanoic acid + H2O (R01213, EC 2.3.3.13). Catalysed by 2-isopropylmalate synthase: CBP35_06385.
(2) alpha-Isopropylmalate => (2R,3S)-3-Isopropylmalate. alpha-Isopropylmalate <=> 2-Isopropylmaleate + H2O (R03968, EC 4.2.1.33). Catalysed by 3-isopropylmalate/(R)-2-methylmalate dehydratase small subunit: CBP35_04705. Then: (2R,3S)-3-Isopropylmalate <=> 2-Isopropylmaleate + H2O (R04001, EC 4.2.1.33). Catalysed by 3-isopropylmalate/(R)-2-methylmalate dehydratase small subunit: CBP35_04705.
(3) (2R,3S)-3-Isopropylmalate => 4-Methyl-2-oxopentanoate. (2R,3S)-3-Isopropylmalate + NAD+ <=> (2S)-2-Isopropyl-3-oxosuccinate + NADH + H+ (R04426, EC 1.1.1.85). Catalysed by 3-isopropylmalate dehydrogenase: CBP35_04700. Then: 4-Methyl-2-oxopentanoate + CO2 <=> (2S)-2-Isopropyl-3-oxosuccinate (R01652). Non-enzymatic.

## Further reactions
(R)-2-Methylmalate => 2-Methylmaleate. (R)-2-Methylmalate <=> 2-Methylmaleate + H2O (R03896, EC 4.2.1.35). Catalysed by 3-isopropylmalate/(R)-2-methylmalate dehydratase small subunit: CBP35_04705.
2-Methylmaleate => D-erythro-3-Methylmalate. 2-Methylmaleate + H2O <=> D-erythro-3-Methylmalate (R03898, EC 4.2.1.35). Catalysed by 3-isopropylmalate/(R)-2-methylmalate dehydratase small subunit: CBP35_04705.
D-erythro-3-Methylmalate => 2-Oxobutanoate. 2-Oxobutanoate + CO2 + NADH + H+ <=> D-erythro-3-Methylmalate + NAD+ (R00994, EC 1.1.1.85). Catalysed by 3-isopropylmalate dehydrogenase: CBP35_04700.
L-Aspartate => 4-Phospho-L-aspartate. ATP + L-Aspartate <=> ADP + 4-Phospho-L-aspartate (R00480, EC 2.7.2.4). Catalysed by aspartate kinase: CBP35_11865.
2-Oxoglutarate <=> L-Glutamate. L-Alanine + 2-Oxoglutarate <=> Pyruvate + L-Glutamate (R00258, EC 2.6.1.2). Catalysed by alanine-synthesizing transaminase: CBP35_04790.
2-Oxoglutarate => Succinyl-CoA. 2-Oxoglutarate + CoA + NAD+ <=> Succinyl-CoA + CO2 + NADH + H+ (R08549, EC 1.2.1.105). Catalysed by 2-oxoglutarate dehydrogenase E1 component: CBP35_10120; dihydrolipoyl dehydrogenase: CBP35_10110.
2-Oxoadipate => Glutaryl-CoA. 2-Oxoadipate + CoA + NAD+ <=> Glutaryl-CoA + CO2 + NADH + H+ (R01933, EC 1.2.1.-). Catalysed by dihydrolipoyl dehydrogenase: CBP35_10110.
2-Oxoadipate <=> L-2-Aminoadipate. L-2-Aminoadipate + 2-Oxoglutarate <=> 2-Oxoadipate + L-Glutamate (R01939, EC 2.6.1.39). Catalysed by 2-aminoadipate transaminase: CBP35_02285, CBP35_10550.
Pyruvate => Acetyl-CoA. Pyruvate + CoA + NAD+ <=> Acetyl-CoA + CO2 + NADH + H+ (R00209, EC 1.2.1.104). Catalysed by dihydrolipoyl dehydrogenase: CBP35_10110; pyruvate dehydrogenase E2 component (dihydrolipoyllysine-residue acetyltransferase): CBP35_09115.
3-Methyl-2-oxobutanoic acid => 2-Methylpropanoyl-CoA. 3-Methyl-2-oxobutanoic acid + CoA + NAD+ <=> 2-Methylpropanoyl-CoA + CO2 + NADH + H+ (R01210, EC 1.2.1.25). Catalysed by dihydrolipoyl dehydrogenase: CBP35_10110.
(S)-3-Methyl-2-oxopentanoic acid => (S)-2-Methylbutanoyl-CoA. (S)-3-Methyl-2-oxopentanoic acid + CoA + NAD+ <=> (S)-2-Methylbutanoyl-CoA + CO2 + NADH + H+ (R03171, EC 1.2.1.25). Catalysed by dihydrolipoyl dehydrogenase: CBP35_10110.
alpha-Isopropylmalate => (2R,3S)-3-Isopropylmalate. (2R,3S)-3-Isopropylmalate <=> alpha-Isopropylmalate (R10170, EC 4.2.1.33). Catalysed by 3-isopropylmalate/(R)-2-methylmalate dehydratase small subunit: CBP35_04705.
(2R,3S)-3-Isopropylmalate => 4-Methyl-2-oxopentanoate. (2R,3S)-3-Isopropylmalate + NAD+ <=> 4-Methyl-2-oxopentanoate + CO2 + NADH + H+ (R10052, EC 1.1.1.85). Catalysed by 3-isopropylmalate dehydrogenase: CBP35_04700.
4-Methyl-2-oxopentanoate => 3-Methylbutanoyl-CoA. 4-Methyl-2-oxopentanoate + CoA + NAD+ <=> 3-Methylbutanoyl-CoA + CO2 + NADH + H+ (R01651, EC 1.2.1.25). Catalysed by dihydrolipoyl dehydrogenase: CBP35_10110.
L-Alanine <=> Pyruvate. L-Alanine + Glyoxylate <=> Pyruvate + Glycine (R00369, EC 2.6.1.-). Catalysed by 2-aminoadipate transaminase: CBP35_02285, CBP35_10550.

## Modules complete in this genome
Citrate cycle, first carbon oxidation, oxaloacetate => 2-oxoglutarate (M00010)
